Model Exported from COBRA Toolbox (emilpaulitz/PCM), a genome-scale metabolic model of Arabidopsis thaliana: subsystems with one or two reactions (part 2 of 2)

MetaCyc:pyrimidine deoxyribonucleotides dephosphorylation
- H2O, water + H+, proton + dUTP + 0.306794 prot_standard -> Diphosphate, Pyrophosphate + dUMP in the chloroplast. dUTP nucleotidohydrolase (EC 3.6.1.23), no gene assigned. Evidence and GPR from Uniprot or BRENDA

Zeatin biosynthesis
- UDP-Glucose + Zeatin + 36.1346 prot_O81770 -> Uridine diphosphate + H+, proton + O-beta-D-Glucosylzeatin in the chloroplast. UDPglucose:zeatin O-beta-D-glucosyltransferase (EC 2.4.1.203), encoded by MGD1. Evidence and GPR from Uniprot or BRENDA
- UDP-Glucose + cis-Zeatin + 18.0673 prot_O81770 -> Uridine diphosphate + H+, proton + O-beta-D-Glucopyranosyl-cis-zeatin in the chloroplast. UDP-glucose:cis-zeatin O-beta-D-glucosyltransferase (EC 2.4.1.215), encoded by MGD1. Evidence and GPR from Uniprot or BRENDA

MetaCyc:cinnamate esters biosynthesis
- UDP-Glucose + trans-Cinnamate + 0.306794 prot_standard -> Uridine diphosphate + H+, proton + trans-Cinnamoyl beta-D-glucoside in the chloroplast. UDPglucose:trans-cinnamate beta-D-glucosyltransferase (EC 2.4.1.177), no gene assigned. Evidence and GPR from Uniprot or BRENDA

Steroid hormone biosynthesis
- NADP+ + Estradiol-17beta + 0.306794 prot_standard -> NADPH + H+, proton + Estrone in the chloroplast. estradiol-17beta:NADP+ 17-oxidoreductase (EC 1.1.1.51, 1.1.1.62), no gene assigned. Evidence and GPR from Uniprot or BRENDA
- NADPH + H+, proton + Estrone + 0.306794 prot_standard -> NADP+ + Estradiol-17beta in the chloroplast. estradiol-17beta:NADP+ 17-oxidoreductase (reversible) (EC 1.1.1.51, 1.1.1.62), no gene assigned. Evidence and GPR from Uniprot or BRENDA

MetaCyc:allantoin degradation to ureidoglycolate I (urea producing)
- H2O, water + (S)-Allantoin + 0.306794 prot_standard -> Allantoate in the chloroplast. (S)-allantoin amidohydrolase (EC 3.5.2.5), no gene assigned. Evidence and GPR from Uniprot or BRENDA
- H2O, water + Allantoate + 0.306794 prot_standard -> Urea + (S)-Ureidoglycolate in the chloroplast. allantoate amidinohydrolase (EC 3.5.3.4), no gene assigned. Evidence and GPR from Uniprot or BRENDA

MetaCyc:flavonoid biosynthesis (in equisetum)
- Naringenin chalcone + 1.10101e-05 prot_P41088 -> Naringenin in the chloroplast. flavanone lyase (decyclizing) (EC 5.5.1.6), encoded by TT5. Imported from aragem model, gpr from Uniprot

Sphingolipid metabolism
- Adenosine 5-triphosphate + H+, proton + Sphinganine + 0.306794 prot_standard -> Adenosine 5-diphosphate + Sphinganine 1-phosphate in the chloroplast. ATP:sphinganine 1-phosphotransferase (EC 2.7.1.91), no gene assigned. Evidence and GPR from Uniprot or BRENDA
- Sphinganine 1-phosphate + 0.306794 prot_standard -> Ethanolamine phosphate + Hexadecanal in the chloroplast. sphinganine-1-phosphate pamlmitaldehyde-lyase (EC 4.1.2.27), no gene assigned. Evidence and GPR from Uniprot or BRENDA

MetaCyc:plastoquinol-9 biosynthesis I
- O2, oxygen + 3-(4-Hydroxyphenyl)pyruvate + 7.53333 prot_P93836 -> Homogentisate + CO2, carbon dioxide in the chloroplast. 4-hydroxyphenylpyruvate:oxygen oxidoreductase (hydroxylating,decarboxylating); 1.13.11.27, encoded by PDS1.

MetaCyc:putrescine degradation IV
- H2O, water + 4-Aminobutyraldehyde + NAD+ + 1.96364 prot_Q9S795 -> NADH + H+, proton + 4-Aminobutanoate in the chloroplast. 4-aminobutanal:NAD+ 1-oxidoreductase; (EC 1.2.1.19, 1.2.1.3), encoded by ALDH10A8. Imported from aragem model, gpr from Uniprot
- H2O, water + 4-Aminobutyraldehyde + NAD+ + 2.17074 prot_Q8W033 -> NADH + H+, proton + 4-Aminobutanoate in the chloroplast. 4-aminobutanal:NAD+ 1-oxidoreductase; (EC 1.2.1.19, 1.2.1.3), encoded by ALDH3I1. Imported from aragem model, gpr from Uniprot

MetaCyc:coniferin metabolism
- H2O, water + Coniferin + 0.306794 prot_standard -> Glucose + Coniferyl alcohol in the chloroplast. coniferin beta-D-glucosidase (EC 3.2.1.126), no gene assigned. Evidence and GPR from Uniprot or BRENDA

Polyketide sugar unit biosynthesis
- dTDP-4-oxo-6-deoxy-D-glucose + 0.306794 prot_standard -> dTDP-4-dehydro-beta-L-rhamnose in the chloroplast. dTDP-4-dehydro-6-deoxy-alpha-D-glucose 3,5-epimerase; (EC 5.1.3.13), no gene assigned. Evidence and GPR from Uniprot or BRENDA
- NADPH + H+, proton + dTDP-4-dehydro-beta-L-rhamnose + 0.306794 prot_standard -> NADP+ + dTDP-L-rhamnose in the chloroplast. dTDP-beta-L-rhamnose:NADP+ 4-oxidoreductase; (EC 1.1.1.133), no gene assigned. Evidence and GPR from Uniprot or BRENDA

MetaCyc:siroheme biosynthesis
- Sirohydrochlorin + Fe2+ + 0.29964 prot_Q84JH7 -> 2 H+, proton + Siroheme in the chloroplast. S-adenosyl-L-methionine:uroporphyrin-III C-methyltransferase (EC 4.99.1.4), encoded by SIRB. Imported from aragem model, gpr from Uniprot

MetaCyc:serotonin and melatonin biosynthesis II
- [FA0705] CoA 2:0 [Acetyl coenzyme A] + Serotonin + 0.234352 prot_Q9C666 -> N-Acetylserotonin + CoA in the chloroplast. acetyl-CoA:aralkylamine N-acetyltransferase (EC 2.3.1.87), encoded by AT1G26220. Imported from aragem model, gpr from Uniprot
- [FA0705] CoA 2:0 [Acetyl coenzyme A] + Serotonin + 0.307261 prot_Q7X9V3 -> N-Acetylserotonin + CoA in the chloroplast. acetyl-CoA:aralkylamine N-acetyltransferase (EC 2.3.1.87), encoded by NSI. Imported from aragem model, gpr from Uniprot

MetaCyc:sphingolipid biosynthesis (plants)
- Adenosine 5-triphosphate + H+, proton + Sphinganine + 0.306794 prot_standard -> Adenosine 5-diphosphate + Sphinganine 1-phosphate in the chloroplast. ATP:sphinganine 1-phosphotransferase (EC 2.7.1.91), no gene assigned. Evidence and GPR from Uniprot or BRENDA

MetaCyc:coenzyme A biosynthesis II (eukaryotic)
- (R)-4'-Phosphopantothenoyl-L-cysteine + 0.306794 prot_standard -> Pantetheine 4'-phosphate + CO2, carbon dioxide in the chloroplast. N-[(R)-4'-phosphopantothenoyl]-L-cysteine carboxy-lyase (EC 4.1.1.36), no gene assigned. Evidence and GPR from Uniprot or BRENDA
- Adenosine 5-triphosphate + H+, proton + Pantetheine 4'-phosphate + 0.306794 prot_standard -> Diphosphate, Pyrophosphate + Dephospho-CoA in the chloroplast. ATP:pantetheine-4'-phosphate adenylyltransferase (EC 2.7.7.3), no gene assigned. Evidence and GPR from Uniprot or BRENDA

MetaCyc:gallate biosynthesis
- 3-Dehydroquinate + 0.058957 prot_Q9SQT8 -> H2O, water + 3-Dehydroshikimate in the chloroplast. 3-dehydroquinate hydro-lyase (EC 4.2.1.10), encoded by MEE32.
- H2O, water + 3-Dehydroshikimate + 0.058957 prot_Q9SQT8 -> 3-Dehydroquinate in the chloroplast. 3-dehydroquinate hydro-lyase (reversible) (EC 4.2.1.10), encoded by MEE32.

MetaCyc:indole-3-acetate biosynthesis II
- H2O, water + H+, proton + (Indol-3-yl)acetamide + 0.306794 prot_standard -> Indole-3-acetate + Ammonia in the chloroplast. indole-3-acetamide amidohydrolase (EC 3.5.1.4), no gene assigned. Evidence and GPR from Uniprot or BRENDA

MetaCyc:GDP-L-fucose biosynthesis II (from L-fucose)
- Adenosine 5-triphosphate + H+, proton + L-Fucose + 0.306794 prot_standard -> Adenosine 5-diphosphate + L-Fucose 1-phosphate in the chloroplast. ATP:L-fucose 1-phosphotransferase (EC 2.7.1.52), no gene assigned. Evidence and GPR from Uniprot or BRENDA

MetaCyc:L-arginine degradation X (arginine monooxygenase pathway)
- H2O, water + H+, proton + 4-Guanidinobutanamide + 0.306794 prot_standard -> 4-Guanidinobutanoate + Ammonia in the chloroplast. 4-guanidinobutanamide amidohydrolase (EC 3.5.1.4), no gene assigned. Evidence and GPR from Uniprot or BRENDA

MetaCyc:thiamine diphosphate biosynthesis IV (eukaryotes)
- 4-Methyl-5-(2-phosphooxyethyl)thiazole + 4-Amino-5-hydroxymethyl-2-methylpyrimidine diphosphate + 3.98039 prot_Q5M731 -> Diphosphate, Pyrophosphate + Thiamin monophosphate in the chloroplast. 2-methyl-4-amino-5-hydroxymethylpyrimidine-diphosphate:4-methyl-5-(2-phosphoethyl)-thiazole 2-methyl-4-aminopyridine-5-methenyltransferase (EC 2.5.1.3), encoded by TH1. Imported from aragem model, gpr from Uniprot

MetaCyc:L-proline biosynthesis III (from L-ornithine)
- L-glutamic -> H2O, water + H+, proton + (S)-1-pyrroline-5-carboxylate in the chloroplast. (spontaneous), no gene assigned.
- H2O, water + H+, proton + (S)-1-pyrroline-5-carboxylate -> L-glutamic in the chloroplast. (spontaneous) (reversible), no gene assigned.

MetaCyc:L-proline degradation I
- L-glutamic -> H2O, water + H+, proton + (S)-1-pyrroline-5-carboxylate in the chloroplast. (spontaneous), no gene assigned.
- H2O, water + H+, proton + (S)-1-pyrroline-5-carboxylate -> L-glutamic in the chloroplast. (spontaneous) (reversible), no gene assigned.

MetaCyc:hydroxymethylpyrimidine salvage
- Adenosine 5-triphosphate + H+, proton + 4-Amino-5-hydroxymethyl-2-methylpyrimidine + 344.525 prot_Q5M731 -> Adenosine 5-diphosphate + 4-Amino-2-methyl-5-(phosphooxymethyl)pyrimidine in the chloroplast. ATP:4-amino-5-hydroxymethyl-2-methylpyrimidine 5-phosphotransferase (EC 2.7.1.49), encoded by TH1. Imported from aragem model, gpr from Uniprot

MetaCyc:4-amino-2-methyl-5-diphosphomethylpyrimidine biosynthesis I
- 5-Aminoimidazole ribonucleotide + S-Adenosylmethionine + 1.45132 prot_O82392 -> Formate + L-Methionine + H+, proton + CO + 4-Amino-2-methyl-5-(phosphooxymethyl)pyrimidine + 5'-Deoxyadenosine in the chloroplast. 5-amino-1-(5-phospho-D-ribosyl)imidazole formate-lyase (decarboxylating, 4-amino-2-methyl-5-phosphomethylpyrimidine-forming) (EC 4.1.99.17), encoded by THIC.
- Formate + L-Methionine + H+, proton + CO + 4-Amino-2-methyl-5-(phosphooxymethyl)pyrimidine + 5'-Deoxyadenosine + 0.991049 prot_O82392 -> 5-Aminoimidazole ribonucleotide + S-Adenosylmethionine in the chloroplast. 5-amino-1-(5-phospho-D-ribosyl)imidazole formate-lyase (decarboxylating, 4-amino-2-methyl-5-phosphomethylpyrimidine-forming) (reversible) (EC 4.1.99.17), encoded by THIC.

MetaCyc:6-hydroxymethyl-dihydropterin diphosphate biosynthesis I
- 7,8-Dihydroneopterin + 0.306794 prot_standard -> Glycolaldehyde + 6-(Hydroxymethyl)-7,8-dihydropterin in the chloroplast. 7,8-dihydroneopterin glycolaldehyde-lyase [6-(hydroxymethyl)-7,8-dihydropterin-forming] (EC 4.1.2.25), no gene assigned. Evidence and GPR from Uniprot or BRENDA
- H2O, water + 7,8-Dihydroneopterin 3'-triphosphate + 0.306794 prot_standard -> Diphosphate, Pyrophosphate + 3 H+, proton + Dihydroneopterin phosphate in the chloroplast. 7,8-dihydroneopterin 3'-triphosphate diphosphohydrolase (EC 3.6.1.67), no gene assigned. Evidence and GPR from Uniprot or BRENDA

MetaCyc:cyanide degradation
- Cysteine + Hydrogen cyanide + 0.306794 prot_standard -> H+, proton + 3-Cyano-L-alanine + Hydrosulfide in the chloroplast. L-cysteine hydrogen-sulfide-lyase (adding HCN) (EC 4.4.1.9), no gene assigned. Evidence and GPR from Uniprot or BRENDA
- H+, proton + 3-Cyano-L-alanine + Hydrosulfide + 0.306794 prot_standard -> Cysteine + Hydrogen cyanide in the chloroplast. L-cysteine hydrogen-sulfide-lyase (adding HCN) (reversible) (EC 4.4.1.9), no gene assigned. Evidence and GPR from Uniprot or BRENDA

MetaCyc:eumelanin biosynthesis
- L-Dopachrome + 0.0263956 prot_Q9M011 -> 5,6-Dihydroxyindole-2-carboxylate in the chloroplast. L-dopachrome delta7-delta2-isomerase (EC 5.3.3.12), encoded by AT5G01650. Evidence and GPR from Uniprot or BRENDA

MetaCyc:phytochromobilin biosynthesis
- 4 H+, proton + 2 Reduced ferredoxin + Biliverdin + 0.639659 prot_Q9SR43 -> 2 Oxidized ferredoxin + (3Z)-Phytochromobilin in the chloroplast. (3Z)-phytochromobilin:ferredoxin oxidoreductase (EC 1.3.7.4), encoded by HY2. Evidence and GPR from Uniprot or BRENDA

MetaCyc:beta-carotene biosynthesis
- Lycopene + 6.1163 prot_Q38933 -> gamma-carotene in the chloroplast. carotenoid beta-end group lyase (decyclizing) (EC 5.5.1.19), encoded by LYC.
- gamma-carotene + 6.1163 prot_Q38933 -> beta-Carotene in the chloroplast. carotenoid beta-end group lyase (decyclizing) (EC 5.5.1.19), encoded by LYC.

Degradation of aromatic compounds
- 3,6-Dichloro-cis-1,2-dihydroxycyclohexa-3,5-diene + NAD+ + 14.8121 prot_Q43870 -> NADH + H+, proton + 3,6-Dichlorocatechol in the chloroplast. 3,6-dichloro-cis-1,2-dihydroxycyclohexa-3,5-diene:NAD+ oxidoreductase (EC 1.3.1.119), encoded by APS2. Evidence and GPR from Uniprot or BRENDA
- NADPH + O2, oxygen + H+, proton + 2,4-Dichlorophenol + 0.306794 prot_standard -> H2O, water + NADP+ + 3,5-Dichlorocatechol in the chloroplast. 2,4-dichlorophenol,NADPH:oxygen oxidoreductase(6-hydroxylating) (EC 1.14.13.20), no gene assigned. Evidence and GPR from Uniprot or BRENDA

MetaCyc:salidroside biosynthesis
- NADH + H+, proton + 4-Hydroxyphenylacetaldehyde + 0.000720161 prot_P33207 -> 4-Hydroxyphenylethanol + NAD+ in the chloroplast. 4-hydroxyphenylethanol:NAD+ oxidoreductase (EC 1.1.1.90), encoded by AT1G24360. Evidence and GPR from Uniprot or BRENDA

Lipopolysaccharide biosynthesis
- H2O, water + UDP-3-O-(3-hydroxytetradecanoyl)-N-acetylglucosamine + 0.306794 prot_standard -> Acetate + H+, proton + UDP-3-O-(3-hydroxytetradecanoyl)-D-glucosamine in the chloroplast. UDP-3-O-[(3R)-3-hydroxymyristoyl]-N-acetylglucosamine amidohydrolase (EC 3.5.1.108), no gene assigned. Evidence and GPR from Uniprot or BRENDA

Chloroalkane and chloroalkene degradation
- H2O, water + Chloroacetaldehyde + NAD+ + 0.933783 prot_Q8W033 -> NADH + H+, proton + Chloroacetic acid in the chloroplast. chloroacetaldehyde:NAD+ oxidoreductase (EC 1.2.1.3), encoded by ALDH3I1. Imported from aragem model, gpr from Uniprot

MetaCyc:phytosterol biosynthesis (plants)
- 24-Methylenelophenol + S-Adenosylmethionine + 11236.1 prot_Q39227 -> H+, proton + 24-Ethylidenelophenol + Adenosylhomocysteine in the chloroplast. S-adenosyl-L-methionine:24-methylenelophenol C-methyltransferase (EC 2.1.1.143), encoded by SMT2. Evidence and GPR from Uniprot or BRENDA
- 24-Methylenelophenol + S-Adenosylmethionine + 11145.6 prot_Q94JS4 -> H+, proton + 24-Ethylidenelophenol + Adenosylhomocysteine in the chloroplast. S-adenosyl-L-methionine:24-methylenelophenol C-methyltransferase (EC 2.1.1.143), encoded by SMT3. Evidence and GPR from Uniprot or BRENDA

Limonene degradation
- H2O, water + Perillyl aldehyde + NAD+ + 0.933783 prot_Q8W033 -> NADH + H+, proton + Perillic acid in the chloroplast. aldehyde:NAD+ oxidoreductase (EC 1.2.1.3), encoded by ALDH3I1. Imported from aragem model, gpr from Uniprot

Anthocyanin biosynthesis
- UDP-Glucose + Cyanidin + 0.306794 prot_standard -> Uridine diphosphate + H+, proton + Cyanidin 3-O-glucoside in the chloroplast. UDP-glucose:anthocyanidin 3-O-D-glucosyltransferase (EC 2.4.1.115), no gene assigned. Evidence and GPR from Uniprot or BRENDA

MetaCyc:anthocyanidin modification (Arabidopsis)
- UDP-Glucose + Cyanidin + 0.306794 prot_standard -> Uridine diphosphate + H+, proton + Cyanidin 3-O-glucoside in the chloroplast. UDP-glucose:anthocyanidin 3-O-D-glucosyltransferase (EC 2.4.1.115), no gene assigned. Evidence and GPR from Uniprot or BRENDA

MetaCyc:violaxanthin, antheraxanthin and zeaxanthin interconversion
- O2, oxygen + 2 H+, proton + 2 Reduced ferredoxin + Zeaxanthin + 2.53525 prot_Q9FGC7 -> H2O, water + 2 Oxidized ferredoxin + Antheraxanthin in the chloroplast. zeaxanthin,NADH:oxygen oxidoreductase (EC 1.14.15.21), encoded by ABA1.
- O2, oxygen + 2 H+, proton + 2 Reduced ferredoxin + Antheraxanthin + 2.11419 prot_Q9FGC7 -> H2O, water + 2 Oxidized ferredoxin + Violaxanthin in the chloroplast. zeaxanthin,NADH:oxygen oxidoreductase (EC 1.14.15.21), encoded by ABA1.

MetaCyc:alpha-carotene biosynthesis
- Lycopene + 0.95886 prot_Q38932 -> delta-Carotene in the chloroplast. carotenoid psi-end group lyase (decyclizing); 5.5.1.18, encoded by LUT2.
- delta-Carotene + 61.163 prot_Q38933 -> alpha-Carotene in the chloroplast. carotenoid beta-end group lyase (decyclizing); 5.5.1.19, encoded by LYC.

MetaCyc:lutein biosynthesis
- delta-Carotene + 61.163 prot_Q38933 -> alpha-Carotene in the chloroplast. carotenoid beta-end group lyase (decyclizing); 5.5.1.19, encoded by LYC.

MetaCyc:cytokinin-O-glucosides biosynthesis
- UDP-Glucose + cis-Zeatin + 18.0673 prot_O81770 -> Uridine diphosphate + H+, proton + O-beta-D-Glucopyranosyl-cis-zeatin in the chloroplast. UDP-glucose:cis-zeatin O-beta-D-glucosyltransferase (EC 2.4.1.215), encoded by MGD1. Evidence and GPR from Uniprot or BRENDA

MetaCyc:1D-myo-inositol hexakisphosphate biosynthesis III (Spirodela polyrrhiza)
- Adenosine 5-triphosphate + H+, proton + myo-Inositol + 0.306794 prot_standard -> Adenosine 5-diphosphate + 1D-myo-Inositol 3-phosphate in the chloroplast. ATP:1D-myo-inositol 3-phosphotransferase; (EC 2.7.1.64), no gene assigned. Evidence and GPR from Uniprot or BRENDA

MetaCyc:heme a biosynthesis
- H2O, water + Heme + 2 H+, proton + [PR010301] trans_trans-Farnesyl_diphosphate + 0.306794 prot_standard -> Diphosphate, Pyrophosphate + Heme O in the chloroplast. (2E,6E)-farnesyl-diphosphate:protoheme IX farnesyltranstransferase (EC 2.5.1.141), no gene assigned. Evidence and GPR from Uniprot or BRENDA

Carotenoid biosynthesis
- 7,9,7',9'-tetracis-Lycopene + 8.28144 prot_Q9M9Y8 -> Lycopene in the chloroplast. 7,9,7',9'-tetracis-lycopene cis-trans-isomerase (EC 5.2.1.13), encoded by CRTISO. Imported from aragem model, gpr from Uniprot

Monoterpenoid biosynthesis
- H2O, water + Geranyl_diphosphate + 2.74813e+06 prot_Q84UV0 -> Diphosphate, Pyrophosphate + (+)-Linalool in the chloroplast. geranyl-diphosphate diphosphate-lyase [(3S)-linalool-forming] (EC 4.2.3.25), encoded by TPS14. Evidence and GPR from Uniprot or BRENDA

MetaCyc:L-ascorbate biosynthesis I (plants, L-galactose pathway)
- H2O, water + beta-L-Galactose 1-phosphate + 0.292209 prot_Q6NPM8 -> Orthophosphate + 2 H+, proton + L-Galactose in the chloroplast. beta-L-galactose-1-phosphate phosphohydrolase (EC 3.1.3.93), encoded by IMPL2. Imported from aragem model, gpr from Uniprot

MetaCyc:VTC2 cycle
- D-Mannose 1-phosphate + GDP-L-galactose + 0.306794 prot_standard -> GDP-mannose + beta-L-Galactose 1-phosphate in the chloroplast. GDP-beta-L-galactose:hexose 1-phosphate guanylyltransferase (EC 2.7.7.69), no gene assigned. Evidence and GPR from Uniprot or BRENDA

MetaCyc:hexaprenyl diphosphate biosynthesis
- 3 H+, proton + 3 [PR0101] Isopentenyl_diphosphate + [PR010301] trans_trans-Farnesyl_diphosphate + 0.00589414 prot_Q76FS5 -> 3 Diphosphate, Pyrophosphate + all-trans-Hexaprenyl diphosphate in the chloroplast. (2E,6E)-farnesyl-diphosphate:isopentenyl-diphosphate farnesyltranstransferase (adding 3 isopentenyl units) (EC 2.5.1.83), encoded by SPS2. Evidence and GPR from Uniprot or BRENDA

MetaCyc:heptaprenyl diphosphate biosynthesis
- 3 H+, proton + 4 [PR0101] Isopentenyl_diphosphate + [PR010301] trans_trans-Farnesyl_diphosphate + 0.00589414 prot_Q76FS5 -> 4 Diphosphate, Pyrophosphate + all-trans-Heptaprenyl diphosphate in the chloroplast. (2E,6E)-farnesyl-diphosphate:isopentenyl-diphosphate farnesyltranstransferase (adding 4 isopentenyl units) (EC 2.5.1.30), encoded by SPS2. Evidence and GPR from Uniprot or BRENDA

MetaCyc:octaprenyl diphosphate biosynthesis
- 3 H+, proton + 5 [PR0101] Isopentenyl_diphosphate + [PR010301] trans_trans-Farnesyl_diphosphate + 0.306794 prot_standard -> 5 Diphosphate, Pyrophosphate + all-trans-Octaprenyl diphosphate in the chloroplast. (2E,6E)-farnesyl-diphosphate:isopentenyl-diphosphate farnesyltranstransferase (adding 5 isopentenyl units) (EC 2.5.1.90), no gene assigned. Evidence and GPR from Uniprot or BRENDA

MetaCyc:nonaprenyl diphosphate biosynthesis II
- 3 H+, proton + 5 [PR0101] Isopentenyl_diphosphate + Geranylgeranyl_diphosphate + 0.430649 prot_Q76FS5 -> 5 Diphosphate, Pyrophosphate + all-trans-Nonaprenyl diphosphate in the chloroplast. geranylgeranyl-diphosphate:isopentenyl-diphosphate transtransferase (adding 5 isopentenyl units; 2.5.1.85, encoded by SPS2.
- 3 H+, proton + 5 [PR0101] Isopentenyl_diphosphate + Geranylgeranyl_diphosphate + 0.4159 prot_Q8S948 -> 5 Diphosphate, Pyrophosphate + all-trans-Nonaprenyl diphosphate in the chloroplast. geranylgeranyl-diphosphate:isopentenyl-diphosphate transtransferase (adding 5 isopentenyl units; 2.5.1.85, encoded by SPS1.

MetaCyc:ascorbate glutathione cycle
- Hydrogen peroxide + 2 Ascorbate + 0.0183956 prot_Q42593 -> 2 H2O, water + 2 Monodehydroascorbate in the chloroplast. L-ascorbate peroxidase (EC 1.11.1.11), encoded by TAPX.
- Hydrogen peroxide + 2 Ascorbate + 0.0161267 prot_Q42592 -> 2 H2O, water + 2 Monodehydroascorbate in the chloroplast. L-ascorbate peroxidase (EC 1.11.1.11), encoded by SAPX.

MetaCyc:NADPH repair (eukaryotes)
- Adenosine 5-triphosphate + (6S)-6beta-Hydroxy-1,4,5,6-tetrahydronicotinamide-adenine dinucleotide phosphate + 32.0825 prot_Q94AF2 -> NADPH + Adenosine 5-diphosphate + Orthophosphate in the chloroplast. (6S)-6beta-hydroxy-1,4,5,6-tetrahydronicotinamide-adenine-dinucleotide-phosphate hydro-lyase (ATP-hydrolysing; NADPH-forming) (EC 4.2.1.93), encoded by AT5G19150. Evidence and GPR from Uniprot or BRENDA

Sesquiterpenoid and triterpenoid biosynthesis
- (2E,6E)-Farnesol + NAD+ + 0.306794 prot_standard -> NADH + H+, proton + 2-trans,6-trans-Farnesal in the chloroplast. (2E,6E)-farnesol:NAD+ 1-oxidoreductase (EC 1.1.1.354), no gene assigned. Evidence and GPR from Uniprot or BRENDA

MetaCyc:vitamin E biosynthesis (tocotrienols)
- 6-Geranylgeranyl-2-methylbenzene-1,4-diol + S-Adenosylmethionine + 0.150496 prot_Q9LY74 -> H+, proton + 6-Geranylgeranyl-2,3-dimethylbenzene-1,4-diol + Adenosylhomocysteine in the chloroplast. S-adenosyl-L-methionine:6-geranylgeranyl-2-methylbenzene-1,4-diol C3-methyltransferase (EC 2.1.1.295), encoded by APG1.
- H+, proton + 6-Geranylgeranyl-2,3-dimethylbenzene-1,4-diol + Adenosylhomocysteine + 0.136487 prot_Q9LY74 -> 6-Geranylgeranyl-2-methylbenzene-1,4-diol + S-Adenosylmethionine in the chloroplast. S-adenosyl-L-methionine:6-geranylgeranyl-2-methylbenzene-1,4-diol C3-methyltransferase (reversible) (EC 2.1.1.295), encoded by APG1.

MetaCyc:D-serine degradation
- H2O, water + 2-Iminopropanoate + 2.34631 prot_Q94JQ4 -> Pyruvate + Ammonia in the chloroplast. 2-iminopropanoate aminohydrolase (EC 3.5.99.10, 4.1.99.1, 4.1.99.2, 4.3.1.17), encoded by AT3G20390. Evidence and GPR from Uniprot or BRENDA

MetaCyc:fructose 2,6-bisphosphate biosynthesis
- Adenosine 5-triphosphate + H+, proton + D-Fructose 6-phosphate + 0.306794 prot_standard -> Adenosine 5-diphosphate + beta-D-Fructose 2,6-bisphosphate in the chloroplast. ATP:D-fructose-6-phosphate 2-phosphotransferase (EC 2.7.1.105), no gene assigned. Evidence and GPR from Uniprot or BRENDA

ADN salvage
- Adenosine 5-triphosphate + D-Ribose + 1.03367 prot_A1A6H3 -> Adenosine 5-diphosphate + H+, proton + D-Ribose 5-phosphate in the chloroplast. Ribokinase (EC 2.7.1.15), encoded by AT1G17160.

MetaCyc:sulfoquinovosyl diacylglycerol biosynthesis
- UDP-Glucose + H+, proton + Sulfite + 147.539 prot_O48917 -> H2O, water + UDP-6-sulfoquinovose in the chloroplast. UDP-sulfoquinovose synthase (EC 3.13.1.1), encoded by SQD1.

MetaCyc:UDP-alpha-D-galactose biosynthesis
- UDP-Glucose + 0.213359 prot_Q8VZB1 -> UDP-alpha-D-galactose in the chloroplast. UDPG epimerase (EC 5.1.3.2), encoded by EMB2799.
- UDP-alpha-D-galactose + 0.213359 prot_Q8VZB1 -> UDP-Glucose in the chloroplast. UDPG epimerase (reversible) (EC 5.1.3.2), encoded by EMB2799.

UDP-galactose synthesis
- UDP-Glucose + 0.213359 prot_Q8VZB1 -> UDP-alpha-D-galactose in the chloroplast. UDPG epimerase (EC 5.1.3.2), encoded by EMB2799.
- UDP-alpha-D-galactose + 0.213359 prot_Q8VZB1 -> UDP-Glucose in the chloroplast. UDPG epimerase (reversible) (EC 5.1.3.2), encoded by EMB2799.